One subsystem of iCN718 strain model 470.1579, a genome-scale metabolic model of Acinetobacter baumannii strain 470.1579: 11 reactions and 17 genes.

1. Tryptophanyl-tRNA synthetase, EC 6.1.1.2
   ATP C10H12N5O13P3 + TRNA(Trp) + L-Tryptophan → AMP C10H12N5O7P + Diphosphate + L-Tryptophanyl-tRNA(Trp)  (cytosol)
   Genes: ABAYE0788

2. Amidase, EC 3.5.1.4
   H2O + Indole 3 acetamide C10H10N2O ⇌ Indole 3 acetate C10H8NO2 + Ammonium  (cytosol)
   Genes: ABAYE1700

3. L-Formylkynurenine hydrolase, EC 3.7.1.3
   L Formylkynurenine C11H12N2O4 + H2O ⇌ L-Alanine + H+ + N-Formylanthranilate  (cytosol)
   Genes: ABAYE1599

4. Kynureninase, EC 3.7.1.3
   L Kynurenine C10H12N2O3 + H2O ⇌ L-Alanine + Anthranilate + H+  (cytosol)
   Genes: ABAYE1599

5. 3 Hydroxy L kynurenine hydrolase, EC 3.7.1.3
   H2O + 3 Hydroxy L kynurenine C10H12N2O4 ⇌ 3 Hydroxyanthranilate C7H7NO3 + L-Alanine  (cytosol)
   Genes: ABAYE1599

6. CTLSE
   2 3 Hydroxyanthranilate C7H7NO3 + 2 O2 → Cinnavalinante + 2 Hydrogen peroxide  (cytosol)
   Genes: ABAYE2270 or ABAYE2342 or ABAYE3366

7. Indole 3 pyruvate decarboxylase, EC 4.1.1.43, 4.1.1.74
   H+ + Indolepyruvate C11H8NO3 ⇌ CO2 + Indole 3 acetaldehyde C10H9NO  (cytosol)
   Genes: ABAYE1030

8. Aldehyde dehydrogenase (indole-3-acetaldehyde, NAD), EC 1.2.1.3
   H2O + Indole 3 acetaldehyde C10H9NO + NAD+ → 2 H+ + Indole 3 acetate C10H8NO2 + NADH  (cytosol)
   Genes: ABAYE1028 or ABAYE1460 or ABAYE2333 or ABAYE2837

9. Aldehyde dehydrogenase  indole 3 acetaldehyde  NADP, EC 1.2.1.5
   H2O + Indole 3 acetaldehyde C10H9NO + NADP+ → 2 H+ + Indole 3 acetate C10H8NO2 + NADPH  (cytosol)
   Genes: ABAYE1028 or ABAYE1460 or ABAYE2333 or ABAYE2837

10. ODH2E
   2 Oxoadipate + CoA + NAD+ → CO2 + Glutaryl-CoA mitochondria + NADH  (cytosol)
   Genes: ABAYE0780

11. MTFF
   5-Methyltetrahydrofolate + 3-(2-Aminoethyl)-1H-indol-5-ol ⇌ 5-Formyltetrahydrofolate + H2O + 5-MeOT  (cytosol)
   Genes: ABAYE0624 or ABAYE2481 or ABAYE2566 or ABAYE2771 or ABAYE2871

Genes: ABAYE0788, ABAYE1028, ABAYE1460, ABAYE2333, ABAYE2837, ABAYE1700, ABAYE1599, ABAYE1030, ABAYE2270, ABAYE2342, ABAYE3366, ABAYE0780, ABAYE0624, ABAYE2481, ABAYE2566, ABAYE2771, ABAYE2871

Subsystem: Tryptophan metabolism